Lactobacillus acidophilus strain P2 (Tjmoutinho/Lactobacillus): Pyrimidine metabolism
Organism: Lactobacillus acidophilus
36 reactions and 36 genes.
The model file names no subsystems; reactions are grouped by the subsystem or pathway that their identifiers have in BiGG, VMH, KEGG or MetaCyc, so a group may be only a fragment of its pathway.

1. ATP:CMP phosphotransferase (rxn00364_c), EC 2.7.4.14, 2.7.4.25
   ATP + CMP + H+ ⇌ ADP + CDP  (cytosol)
   Genes: 1579__SBML_DOTUSBML_DOT__peg_._197

2. 2'-Deoxycytidine diphosphate:oxidized-thioredoxin 2'-oxidoreductase (rxn06076_c), EC 1.17.4.1
   CDP + trdrd → H2O + dCDP + trdox  (cytosol)
   Genes: 1579__SBML_DOTUSBML_DOT__peg_._855 and 1579__SBML_DOTUSBML_DOT__peg_._856

3. ATP:dCMP phosphotransferase (rxn01219_c), EC 2.7.4.14, 2.7.4.25
   ATP + H+ + dCMP ⇌ ADP + dCDP  (cytosol)
   Genes: 1579__SBML_DOTUSBML_DOT__peg_._197

4. NADPH:oxidized-thioredoxin oxidoreductase (rxn05289_c), EC 1.6.4.5, 1.8.1.9
   NADPH + H+ + trdox ⇌ NADP + trdrd  (cytosol)
   Genes: 1579__SBML_DOTUSBML_DOT__peg_._1561 or 1579__SBML_DOTUSBML_DOT__peg_._2079 or 1579__SBML_DOTUSBML_DOT__peg_._628

5. 2'-Deoxyuridine 5'-triphosphate:oxydized-thioredoxin 2'-oxidoreductase (rxn05235_c), EC 1.17.4.2
   CTP + trdrd → H2O + dCTP + trdox  (cytosol)
   Genes: 1579__SBML_DOTUSBML_DOT__peg_._1246

6. 2'-Deoxyuridine 5'-triphosphate:oxydized-thioredoxin 2'-oxidoreductase (rxn05236_c), EC 1.17.4.2
   UTP + trdrd → H2O + dUTP + trdox  (cytosol)
   Genes: 1579__SBML_DOTUSBML_DOT__peg_._1246

7. dUTP nucleotidohydrolase (rxn01519_c), EC 3.6.1.19, 3.6.1.23
   H2O + dUTP → PPi + 2 H+ + dUMP  (cytosol)
   Genes: 1579__SBML_DOTUSBML_DOT__peg_._1064

8. ATP:deoxyuridine 5'-phosphotransferase (rxn01518_c), EC 2.7.1.21
   ATP + Deoxyuridine ⇌ ADP + H+ + dUMP  (cytosol)
   Genes: 1579__SBML_DOTUSBML_DOT__peg_._1479

9. ATP:dUMP phosphotransferase (rxn01517_c), EC 2.7.4.4, 2.7.4.9
   ATP + H+ + dUMP ⇌ ADP + dUDP  (cytosol)
   Genes: 1579__SBML_DOTUSBML_DOT__peg_._1434

10. 5,10-Methylenetetrahydrofolate:dUMP C-methyltransferase (rxn01520_c), EC 2.1.1.45
   5-10-Methylenetetrahydrofolate + dUMP → dTMP + Dihydrofolate  (cytosol)
   Genes: 1579__SBML_DOTUSBML_DOT__peg_._135

11. ATP:thymidine 5'-phosphotransferase (rxn01143_c), EC 2.7.1.21
   ATP + Thymidine ⇌ ADP + H+ + dTMP  (cytosol)
   Genes: 1579__SBML_DOTUSBML_DOT__peg_._1479

12. ATP:dTMP phosphotransferase (rxn01513_c), EC 2.7.4.12, 2.7.4.13, 2.7.4.9
   ATP + H+ + dTMP ⇌ ADP + dTDP  (cytosol)
   Genes: 1579__SBML_DOTUSBML_DOT__peg_._2022

13. 2'-Deoxyuridine 5'-diphosphate:oxidized-thioredoxin 2'-oxidoreductase (rxn06075_c), EC 1.17.4.1
   UDP + trdrd → H2O + dUDP + trdox  (cytosol)
   Genes: 1579__SBML_DOTUSBML_DOT__peg_._855 and 1579__SBML_DOTUSBML_DOT__peg_._856

14. dCMP aminohydrolase (rxn01217_c), EC 3.5.4.12
   H2O + H+ + dCMP → NH3 + dUMP  (cytosol)
   Genes: 1579__SBML_DOTUSBML_DOT__peg_._1202

15. Orotidine-5'-phosphate:diphosphate phospho-alpha-D-ribosyl-transferase (rxn01362_c), EC 2.4.2.10
   PRPP + Orotate → PPi + H+ + Orotidylic acid  (cytosol)
   Genes: 1579__SBML_DOTUSBML_DOT__peg_._1372 or 1579__SBML_DOTUSBML_DOT__peg_._1706

16. orotidine-5'-phosphate carboxy-lyase (UMP-forming) (rxn00710_c), EC 4.1.1.23
   H+ + Orotidylic acid → CO2 + UMP  (cytosol)
   Genes: 1579__SBML_DOTUSBML_DOT__peg_._1373

17. GTP:uridine 5'-phosphotransferase (rxn00713_c), EC 2.7.1.48
   GTP + Uridine ⇌ GDP + H+ + UMP  (cytosol)
   Genes: 1579__SBML_DOTUSBML_DOT__peg_._1895

18. ATP:UMP phosphotransferase (rxn00119_c), EC 2.7.4.14, 2.7.4.22, 2.7.4.4
   ATP + H+ + UMP ⇌ ADP + UDP  (cytosol)
   Genes: 1579__SBML_DOTUSBML_DOT__peg_._1099 or 1579__SBML_DOTUSBML_DOT__peg_._1434

19. ATP:uridine 5'-phosphotransferase (rxn00709_c), EC 2.7.1.48
   ATP + Uridine ⇌ ADP + H+ + UMP  (cytosol)
   Genes: 1579__SBML_DOTUSBML_DOT__peg_._1895

20. ITP:uridine 5'-phosphotransferase (rxn00715_c), EC 2.7.1.48
   ITP + Uridine ⇌ H+ + IDP + UMP  (cytosol)
   Genes: 1579__SBML_DOTUSBML_DOT__peg_._1895

21. ITP:cytidine 5'-phosphotransferase (rxn00707_c), EC 2.7.1.48
   ITP + Cytidine ⇌ CMP + H+ + IDP  (cytosol)
   Genes: 1579__SBML_DOTUSBML_DOT__peg_._197

22. (S)-Dihydroorotate amidohydrolase (rxn01465_c), EC 3.5.2.3
   H2O + S-Dihydroorotate ⇌ H+ + N-Carbamoyl-L-aspartate  (cytosol)
   Genes: 1579__SBML_DOTUSBML_DOT__peg_._1378

23. GTP:cytidine 5'-phosphotransferase (rxn00369_c), EC 2.7.1.-, 2.7.1.48
   GTP + Cytidine ⇌ GDP + CMP + H+  (cytosol)
   Genes: 1579__SBML_DOTUSBML_DOT__peg_._1895

24. 2',3'-Cyclic CMP 3'-nucleotidohydrolase (rxn02762_c), EC 3.1.4.16
   H2O + 2',3'-Cyclic CMP → H+ + 3'-CMP  (cytosol)
   Genes: 1579__SBML_DOTUSBML_DOT__peg_._184

25. 2',3'-Cyclic UMP 3'-nucleotidohydrolase (rxn02522_c), EC 3.1.4.16
   H2O + 2',3'-Cyclic UMP → H+ + 3'-UMP  (cytosol)
   Genes: 1579__SBML_DOTUSBML_DOT__peg_._184

26. UTP:L-glutamine amido-ligase (ADP-forming) (rxn00412_c), EC 6.3.4.2
   H2O + ATP + L-Glutamine + UTP → ADP + Phosphate + L-Glutamate + CTP + 2 H+  (cytosol)
   Genes: 1579__SBML_DOTUSBML_DOT__peg_._1179

27. UTP:ammonia ligase(ADP-forming) (rxn00410_c), EC 6.3.4.2
   ATP + NH3 + UTP ⇌ ADP + Phosphate + CTP + 2 H+  (cytosol)
   Genes: 1579__SBML_DOTUSBML_DOT__peg_._1179

28. hydrogen-carbonate:L-glutamine amido-ligase (ADP-forming, carbamate-phosphorylating) (rxn00414_c), EC 6.3.5.5
   H2O + 2 ATP + L-Glutamine + H2CO3 → 2 ADP + Phosphate + L-Glutamate + 2 H+ + Carbamoylphosphate  (cytosol)
   Genes: (1579__SBML_DOTUSBML_DOT__peg_._1379 or 1579__SBML_DOTUSBML_DOT__peg_._380) and (1579__SBML_DOTUSBML_DOT__peg_._1380 or 1579__SBML_DOTUSBML_DOT__peg_._379)

29. Carbamoyl-phosphate:L-aspartate carbamoyltransferase (rxn01018_c), EC 2.1.3.2
   L-Aspartate + Carbamoylphosphate → Phosphate + H+ + N-Carbamoyl-L-aspartate  (cytosol)
   Genes: 1579__SBML_DOTUSBML_DOT__peg_._1377

30. ATP:cytidine 5'-phosphotransferase (rxn00365_c), EC 2.7.1.-, 2.7.1.213, 2.7.1.48
   ATP + Cytidine ⇌ ADP + CMP + H+  (cytosol)
   Genes: 1579__SBML_DOTUSBML_DOT__peg_._1895

31. UTP:cytidine 5'-phosphotransferase (rxn00368_c), EC 2.7.1.48
   UTP + Cytidine ⇌ UDP + CMP + H+  (cytosol)
   Genes: 1579__SBML_DOTUSBML_DOT__peg_._1895

32. Deoxycytidine aminohydrolase (rxn01800_c), EC 3.5.4.14, 3.5.4.5
   H2O + H+ + Deoxycytidine → NH3 + Deoxyuridine  (cytosol)
   Genes: 1579__SBML_DOTUSBML_DOT__peg_._1427

33. Cytidine aminohydrolase (rxn01368_c), EC 3.5.4.5
   H2O + H+ + Cytidine → NH3 + Uridine  (cytosol)
   Genes: 1579__SBML_DOTUSBML_DOT__peg_._1427

34. Uridine:phosphate alpha-D-ribosyltransferase (rxn01366_c), EC 2.4.2.2, 2.4.2.3
   Phosphate + Uridine ⇌ Uracil + Ribose 1-phosphate  (cytosol)
   Genes: 1579__SBML_DOTUSBML_DOT__peg_._292 or 1579__SBML_DOTUSBML_DOT__peg_._294 or 1579__SBML_DOTUSBML_DOT__peg_._295

35. uracil hydro-lyase (adding D-ribose 5-phosphate;pseudouridine-5'-phosphate-forming) (rxn00776_c), EC 3.2.-.-, 4.2.1.70
   Uracil + ribose-5-phosphate → H2O + Pseudouridine 5'-phosphate  (cytosol)
   Genes: 1579__SBML_DOTUSBML_DOT__peg_._194 and 1579__SBML_DOTUSBML_DOT__peg_._26 and 1579__SBML_DOTUSBML_DOT__peg_._381

36. UMP:diphosphate phospho-alpha-D-ribosyltransferase (rxn00711_c), EC 2.4.2.9
   Uracil + PRPP → PPi + H+ + UMP  (cytosol)
   Genes: (1579__SBML_DOTUSBML_DOT__peg_._1376 or 1579__SBML_DOTUSBML_DOT__peg_._1881) and 1579__SBML_DOTUSBML_DOT__peg_._3